Urea cycle in Escherichia coli B354
Subsystem of AGORA2 Escherichia coli B354, a genome-scale metabolic model of Escherichia coli B354, version 2.01. It holds 9 reactions and 17 genes.

1. N-acetylglutamate synthase, EC 2.3.1.1
   Acetyl-CoA + L-glutamate → N-acetyl-L-glutamate(2-) + CoA + H+  (cytosol)
   Genes: 550677.3.3348_1.peg
   MetaNetX MNXR30582

2. Acetylornithine deacetylase, reversible, EC 3.5.1.14, 3.5.1.16
   N(2)-acetyl-L-ornithine + H2O ⇌ Acetate + Ornithine  (cytosol)
   Genes: 550677.3.1239_10.peg or 550677.3.2769_14.peg or 550677.3.3193_14.peg or 550677.3.3909_8.peg
   MetaNetX MNXR30607

3. Glycine Amidinotransferase, Cytosolic, EC 2.1.4.1
   L-arginine + Glycine ⇌ guanidinoacetic acid + Ornithine  (cytosol)
   Genes: ECEG_RS16060 or ECEG_RS08150 or ECEG_RS00295 or ECEG_RS20100
   MetaNetX MNXR100312

4. ornithine carbamoyltransferase, EC 2.1.3.3
   Carbamoyl phosphate + Ornithine ⇌ L-citrulline + H+ + phosphate  (cytosol)
   Genes: 550677.3.255_21.peg
   MetaNetX MNXR51003

5. Ornithine Decarboxylase, EC 4.1.1.17
   H+ + Ornithine → CO2 + Putrescine  (cytosol)
   Genes: (ECEG_RS05190 or WP_000839803.1) or (WP_001120745.1 or ECEG_RS05860)
   Rhea 22967; KEGG R00670; MetaNetX MNXR102209

6. Spermidine Synthase, EC 2.5.1.16
   S-Adenosylmethioninamine + Putrescine → 5-Methylthioadenosine + H+ + Spermidine  (cytosol)
   Genes: ECEG_RS19555
   KEGG R01920; MetaNetX MNXR95860

7. N-acetyl-g-glutamyl-phosphate reductase, EC 1.2.1.38
   2-acetamido-5-oxopentanoate + NADP+ + phosphate ⇌ N-acetyl-L-gamma-glutamyl phosphate(3-) + H+ + NADPH  (cytosol)
   Genes: 550677.3.4543_5.peg
   MetaNetX MNXR571

8. L-Glutamate 5-Semialdehyde Dehydratase (Spontaneous)
   L-Glutamate 5-semialdehyde → 1-Pyrroline-5-carboxylate + H2O + H+  (cytosol)
   Rhea 28237; KEGG R03314; MetaNetX MNXR99897

9. L-Glutamine:Pyruvate Aminotransferase, EC 2.6.1.15
   L-glutamine + Pyruvate → 2-oxoglutaramate + L-alanine  (cytosol)
   Genes: WP_000069239.1
   KEGG R00576; MetaNetX MNXR105309

Genes: 550677.3.3348_1.peg, 550677.3.1239_10.peg, 550677.3.2769_14.peg, 550677.3.3193_14.peg, 550677.3.3909_8.peg, 550677.3.4543_5.peg, ECEG_RS16060, ECEG_RS08150, ECEG_RS00295, ECEG_RS20100, 550677.3.255_21.peg, ECEG_RS05190, WP_000839803.1, WP_001120745.1, ECEG_RS05860, ECEG_RS19555, WP_000069239.1